Pyrimidine catabolism in Enterococcus faecium ATCC 8459
Subsystem of AGORA2 Enterococcus faecium ATCC 8459, a genome-scale metabolic model of Enterococcus faecium ATCC 8459, version 2.01. It holds 13 reactions and 14 genes.

reaction | equation | compartment | EC | gene rule | PMID
2DOHMC5DPT: ATP:2-deoxy-5-hydroxymethylcytidine-5-diphosphate phosphotransferase | 2-Deoxy-5-hydroxymethylcytidine-5-diphosphate + ATP <-> 2-Deoxy-5-hydroxymethylcytidine-5-triphosphate + ADP | cytosol | - | WP_002293327.1 | -
DCMPDAi: dCMP deaminase irreversible | dCMP + Water + proton -> dUMP + Ammonium | cytosol | - | I581_RS14180 | -
DCTPAH: dCTP aminohydrolase (dUMP-forming) | dCTP + 2 Water -> dUMP + Ammonium + Diphosphate | cytosol | - | I581_RS05905 or E6A31_RS00255 | -
DCYTD: Deoxycytidine Deaminase | Deoxycytidine + Water + proton -> Deoxyuridine + Ammonium | cytosol | 3.5.4.5 | (I581_RS05905 or E6A31_RS00255) or I581_RS10060 | -
DHORDnad: NAD dependent dihydoorotic acid dehydrogenase | (S)-dihydroorotate + Nicotinamide adenine dinucleotide -> proton + Nicotinamide adenine dinucleotide - reduced + Orotate | cytosol | - | 1158600.4.2324_10.peg or 1158600.4.2325_11.peg | -
DHPM1: Dihydropyrimidinase (5, 6-Dihydrouracil) | 5,6-dihydrouracil + Water -> N-carbamoyl-beta-alaninate + proton | cytosol | 3.5.2.2 | I581_RS13470 | -
DUTPDP: DUTP Diphosphatase | dUTP + Water -> dUMP + proton + Diphosphate | cytosol | 3.6.1.-, 3.6.1.23, 3.6.1.9 | I581_RS06600 or (WP_002298973.1 or I581_RS14215) | -
r0236: 5, 6-Dihydrouracil:NAD+ Oxidoreductase | 5,6-dihydrouracil + Nicotinamide adenine dinucleotide -> proton + Nicotinamide adenine dinucleotide - reduced + uracil | cytosol | 1.3.1.1 | I581_RS07260 | -
PYNP2r: Pyrimidine-Nucleoside Phosphorylase (Uracil) | hydrogenphosphate + Uridine <-> alpha-D-Ribose 1-phosphate + uracil | cytosol | 2.4.2.2, 2.4.2.3 | I581_RS05915 or E6A31_RS00245 | -
PYNP1r: pyrimidine nucleoside phosphorylase cytosine | cytosine + alpha-D-Ribose 1-phosphate <-> Cytidine + hydrogenphosphate | cytosol | 2.4.2.2 | I581_RS05915 or E6A31_RS00245 | -
CYTD: Cytidine Deaminase | Cytidine + Water + proton -> Ammonium + Uridine | cytosol | 3.5.4.5 | (I581_RS05905 or E6A31_RS00255) or I581_RS10060 | -
r0330: 5, 6-Dihydrothymine:NAD+ Oxidoreductase | proton + Nicotinamide adenine dinucleotide - reduced + Thymine -> 5,6-dihydrothymine + Nicotinamide adenine dinucleotide | cytosol | 1.3.1.1 | I581_RS07260 | -
DHPM2: Dihydropyrimidinase (Dihydrothymine) | 5,6-dihydrothymine + Water -> 3-Ureidoisobutyrate + proton | cytosol | 3.5.2.2 | I581_RS13470 | -

Genes: WP_002293327.1, I581_RS05905, E6A31_RS00255, I581_RS10060, I581_RS14180, 1158600.4.2324_10.peg, 1158600.4.2325_11.peg, I581_RS13470, I581_RS06600, WP_002298973.1, I581_RS14215, I581_RS05915, E6A31_RS00245, I581_RS07260